One subsystem of 16bestgem Thalassiosira pseudonana, a genome-scale metabolic model of Thalassiosira pseudonana: 21 reactions and 88 genes.

- a tRNAAla + L-alanine + ATP => an L-alanyl-[tRNAAla] + diphosphate + AMP in the cytosol. alanine-trna ligase, encoded by (THAPSDRAFT_40774) or (THAPSDRAFT_38248) or (THAPSDRAFT_11693).
- a tRNAArg + L-arginine + ATP => an L-arginyl-[tRNAArg] + diphosphate + AMP in the cytosol. arginyl-trna synthetase, encoded by (THAPSDRAFT_40028) or (THAPSDRAFT_42213) or (THAPSDRAFT_7902).
- tRNAAsn + L-asparagine + ATP => an L-asparaginyl-[tRNAAsn] + diphosphate + AMP in the cytosol. asparaginyl-trna synthetase, encoded by THAPSDRAFT_26191.
- tRNAasp + L-aspartate + ATP => an L-aspartyl-[tRNAasp] + diphosphate + AMP in the cytosol. aspartate-tRNA ligase or aspartyl tRNA synthetase, encoded by (THAPS_6988) or (THAPS_38123) or (THAPSDRAFT_268068) or (THAPS_6800) or (THAPS_6988 and THAPSDRAFT_268068).
- a tRNACys + L-cysteine + ATP => an L-cysteinyl-[tRNACys] + diphosphate + AMP in the cytosol. probable cysteinyl-trna synthetase, encoded by (THAPSDRAFT_13806) or (THAPS_15539) or (THAPSDRAFT_29232) or (THAPSDRAFT_261633) or (THAPSDRAFT_1499) or (THAPSDRAFT_260900) or (THAPSDRAFT_260900 and THAPSDRAFT_13806) or (THAPSDRAFT_6607) or (THAPSDRAFT_9485).
- a tRNAglu + L-glutamate + ATP => an L-glutamyl-[tRNAGlu] + diphosphate + AMP in the cytosol. glutamyl-trna synthetase, encoded by (THAPSDRAFT_26403) or (THAPSDRAFT_13806) or (THAPSDRAFT_269399) or (THAPSDRAFT_42412) or (THAPSDRAFT_14147) or (THAPSDRAFT_30747) or (THAPSDRAFT_38909) or (THAPSDRAFT_30747 and THAPSDRAFT_263499) or (THAPSDRAFT_25444 and THAPSDRAFT_bd686) or (THAPSDRAFT_42226 and THAPSDRAFT_26403) or (THAPSDRAFT_260900 and THAPSDRAFT_13806) or (THAPSDRAFT_3189) or (THAPSDRAFT_42226) or (THAPSDRAFT_260900).
- a tRNAGln + L-glutamine + ATP => an L-glutaminyl-[tRNAGln] + diphosphate + AMP in the cytosol. GlnRS, encoded by (THAPSDRAFT_269399) or (THAPSDRAFT_9679) or (THAPSDRAFT_39979) or (THAPSDRAFT_38909) or (THAPSDRAFT_260900) or (THAPSDRAFT_260900 and THAPSDRAFT_13806) or (THAPSDRAFT_13806) or (THAPSDRAFT_31796) or (THAPSDRAFT_1499) or (THAPSDRAFT_3189) or (THAPS_15539).
- a tRNAGly + glycine + ATP => a glycyl-[tRNAGly] + diphosphate + AMP in the cytosol. glycyl tRNA synthetase, encoded by (THAPSDRAFT_268398) or (THAPSDRAFT_39255) or (THAPSDRAFT_25810) or (THAPSDRAFT_2412).
- a tRNAHis + L-histidine + ATP => an L-histidyl-[tRNAHis] + diphosphate + AMP in the cytosol. histidyl-trna synthetase, encoded by (THAPSDRAFT_5078) or (THAPSDRAFT_42621) or (THAPSDRAFT_8733).
- a tRNAIle + L-isoleucine + ATP => an L-isoleucyl-[tRNAIle] + diphosphate + AMP in the cytosol. isoleucine-trna synthetase, encoded by (THAPSDRAFT_26726) or (THAPSDRAFT_36339) or (THAPSDRAFT_39979).
- a tRNALeu + L-leucine + ATP => an L-leucyl-[tRNALeu] + diphosphate + AMP in the cytosol. leucyl-trna synthetase, encoded by (THAPSDRAFT_261684) or (THAPSDRAFT_39979).
- L-lysine + a tRNALys + ATP => diphosphate + AMP + an L-lysyl-[tRNALys] in the cytosol. lysyl-trna synthetase, encoded by (THAPSDRAFT_1515) or (THAPSDRAFT_33044) or (THAPSDRAFT_29232) or (THAPSDRAFT_26686).
- elongator tRNAMet + ATP + L-methionine => an L-methionyl-[elongator tRNAMet] + diphosphate + AMP in the cytosol. methionyl-trna synthetase, encoded by (THAPSDRAFT_264365) or (THAPSDRAFT_13572) or (THAPSDRAFT_261387) or (THAPSDRAFT_38370) or (THAPSDRAFT_24901) or (THAPSDRAFT_38924 and THAPSDRAFT_263630) or (THAPSDRAFT_1283).
- a tRNAPhe + L-phenylalanine + ATP => an L-phenylalanyl-[tRNAPhe] + diphosphate + AMP in the cytosol. phenylalanine-trna synthetase-like protein, encoded by (THAPSDRAFT_33046) or (THAPS_38073) or (THAPSDRAFT_25960) or (THAPSDRAFT_262926 and THAPSDRAFT_24163) or (THAPSDRAFT_9705) or (THAPSDRAFT_9705 and THAPSDRAFT_8503).
- a tRNAPro + L-proline + ATP => an L-prolyl-[tRNAPro] + diphosphate + AMP in the cytosol. prolyl-trna synthetase, encoded by (THAPSDRAFT_32053) or (THAPSDRAFT_26403) or (THAPSDRAFT_42412) or (THAPSDRAFT_269399) or (THAPSDRAFT_14147) or (THAPSDRAFT_264365) or (THAPSDRAFT_30747) or (THAPSDRAFT_30747 and THAPSDRAFT_263499) or (THAPS_35682) or (THAPSDRAFT_42226 and THAPSDRAFT_26403) or (THAPSDRAFT_3189).
- initiator tRNAMet + L-methionine + ATP => an L-methionyl-[initiator tRNAMet] + diphosphate + AMP in the cytosol. methionyl-trna synthetase, encoded by (THAPSDRAFT_24901) or (THAPSDRAFT_38370) or (THAPSDRAFT_261387) or (THAPSDRAFT_13572) or (THAPSDRAFT_264365) or (THAPSDRAFT_38924 and THAPSDRAFT_263630) or (THAPSDRAFT_1283).
- a tRNAser + L-serine + ATP => an L-seryl-[tRNAser] + diphosphate + AMP in the cytosol. seryl-trna synthetase, encoded by (THAPSDRAFT_39606) or (THAPSDRAFT_269399) or (THAPSDRAFT_29232) or (THAPSDRAFT_34826) or (THAPSDRAFT_3189).
- a tRNAThr + L-threonine + ATP => an L-threonyl-[tRNAThr] + diphosphate + AMP in the cytosol. threonyl-trna synthetase, encoded by (THAPSDRAFT_40034) or (THAPSDRAFT_22770) or (THAPSDRAFT_18351) or (THAPSDRAFT_269148) or (THAPSDRAFT_29232) or (THAPSDRAFT_508) or (THAPSDRAFT_23179).
- L-tryptophan + a tRNATrp + ATP => AMP + diphosphate + an L-tryptophanyl-[tRNATrp] in the cytosol. probable tryptophanyl tRNA synthetase, encoded by (THAPSDRAFT_3461) or (THAPSDRAFT_43160) or (THAPSDRAFT_34357).
- a tRNATyr + L-tyrosine + ATP => diphosphate + AMP + an L-tyrosyl-[tRNATyr] in the cytosol. L-tyrosine:tRNATyr ligase (AMP-forming), encoded by (THAPSDRAFT_3895) or (THAPSDRAFT_15976) or (THAPSDRAFT_42000) or (THAPSDRAFT_29232) or (THAPSDRAFT_38924 and THAPSDRAFT_263630) or (THAPSDRAFT_24901) or (THAPSDRAFT_25033 and THAPSDRAFT_38924 and THAPSDRAFT_263630 and THAPSDRAFT_263880) or (THAPSDRAFT_263630) or (THAPSDRAFT_10232) or (THAPSDRAFT_9017).
- a tRNAVal + L-valine + ATP => an L-valyl-[tRNAVal] + diphosphate + AMP in the cytosol. dehydroascorbate reductase and valine--tRNA ligase-like protein-like protein, encoded by (THAPSDRAFT_42971) or (THAPSDRAFT_260943) or (THAPS_269966) or (THAPSDRAFT_39979) or (THAPSDRAFT_29232) or (THAPSDRAFT_262459) or (THAPSDRAFT_15976) or (THAPSDRAFT_31809) or (THAPSDRAFT_13551) or (THAPS_23356).

Genes: THAPSDRAFT_40774, THAPSDRAFT_38248, THAPSDRAFT_11693, THAPSDRAFT_40028, THAPSDRAFT_42213, THAPSDRAFT_7902, THAPSDRAFT_26191, THAPS_6988, THAPS_38123, THAPSDRAFT_268068, THAPS_6800, THAPSDRAFT_13806, THAPS_15539, THAPSDRAFT_29232, THAPSDRAFT_261633, THAPSDRAFT_1499, THAPSDRAFT_260900, THAPSDRAFT_6607, THAPSDRAFT_9485, THAPSDRAFT_26403, THAPSDRAFT_269399, THAPSDRAFT_42412, THAPSDRAFT_14147, THAPSDRAFT_30747, THAPSDRAFT_38909, THAPSDRAFT_263499, THAPSDRAFT_25444, THAPSDRAFT_bd686, THAPSDRAFT_42226, THAPSDRAFT_3189, THAPSDRAFT_9679, THAPSDRAFT_39979, THAPSDRAFT_31796, THAPSDRAFT_268398, THAPSDRAFT_39255, THAPSDRAFT_25810, THAPSDRAFT_2412, THAPSDRAFT_5078, THAPSDRAFT_42621, THAPSDRAFT_8733, THAPSDRAFT_26726, THAPSDRAFT_36339, THAPSDRAFT_261684, THAPSDRAFT_1515, THAPSDRAFT_33044, THAPSDRAFT_26686, THAPSDRAFT_264365, THAPSDRAFT_13572, THAPSDRAFT_261387, THAPSDRAFT_38370, THAPSDRAFT_24901, THAPSDRAFT_38924, THAPSDRAFT_263630, THAPSDRAFT_1283, THAPSDRAFT_33046, THAPS_38073, THAPSDRAFT_25960, THAPSDRAFT_262926, THAPSDRAFT_24163, THAPSDRAFT_9705, THAPSDRAFT_8503, THAPSDRAFT_32053, THAPS_35682, THAPSDRAFT_39606, THAPSDRAFT_34826, THAPSDRAFT_40034, THAPSDRAFT_22770, THAPSDRAFT_18351, THAPSDRAFT_269148, THAPSDRAFT_508, THAPSDRAFT_23179, THAPSDRAFT_3461, THAPSDRAFT_43160, THAPSDRAFT_34357, THAPSDRAFT_3895, THAPSDRAFT_15976, THAPSDRAFT_42000, THAPSDRAFT_25033, THAPSDRAFT_263880, THAPSDRAFT_10232, THAPSDRAFT_9017, THAPSDRAFT_42971, THAPSDRAFT_260943, THAPS_269966, THAPSDRAFT_262459, THAPSDRAFT_31809, THAPSDRAFT_13551, THAPS_23356

Subsystem: tRNA charging